filtered-Reactions.tbl (DriesClose/Validation-PaRMMoSaHN): gluconeogenesis III
Organism: an organism or community that the file does not name
16 reactions and 13 genes.

1. Pyruvate:carbon-dioxide ligase (ADP-forming) (rxn00250_c0), EC 6.4.1.1
   Pyruvate + ATP + H2CO3 → Phosphate + H+ + ADP + Oxaloacetate  (cytosol)
   Genes: EGBHEG_05000 or EGBHEG_06090
   KEGG R00344; MetaNetX MNXR102391

2. 2-phospho-D-glycerate hydro-lyase (phosphoenolpyruvate-forming) (rxn00459_c0), EC 4.2.1.11
   2-Phospho-D-glycerate ⇌ H2O + Phosphoenolpyruvate  (cytosol)
   Genes: EGBHEG_25955
   KEGG R00658; MetaNetX MNXR97932

3. D-glucose-6-phosphate aldose-ketose-isomerase (rxn00558_c0), EC 5.3.1.9
   D-glucose-6-phosphate ⇌ D-fructose-6-phosphate  (cytosol)
   Genes: EGBHEG_08375 or EGBHEG_23370
   KEGG R00771; MetaNetX MNXR106678

4. beta-D-Glucose 6-phosphate ketol-isomerase (rxn02380_c0), EC 5.3.1.9
   beta-D-Glucose 6-phosphate ⇌ D-fructose-6-phosphate  (cytosol)
   Genes: EGBHEG_08375 or EGBHEG_23370

5. D-fructose-1,6-bisphosphate D-glyceraldehyde-3-phosphate-lyase (glycerone-phosphate-forming) (rxn00786_c0), EC 4.1.2.13, 4.1.2.7
   D-fructose-1,6-bisphosphate ⇌ Glycerone-phosphate + Glyceraldehyde3-phosphate  (cytosol)
   Genes: EGBHEG_00765 or EGBHEG_16535
   KEGG R01068; MetaNetX MNXR99459

6. D-glyceraldehyde-3-phosphate aldose-ketose-isomerase (rxn00747_c0), EC 5.3.1.1
   Glyceraldehyde3-phosphate ⇌ Glycerone-phosphate  (cytosol)
   Genes: EGBHEG_07860 or EGBHEG_25940
   KEGG R01015; MetaNetX MNXR104918

7. Sedoheptulose 1,7-bisphosphate D-glyceraldehyde-3-phosphate-lyase (rxn01334_c0), EC 4.1.2.13, 4.1.2.7
   Sedoheptulose 1,7-bisphosphate ⇌ Glycerone-phosphate + D-Erythrose4-phosphate  (cytosol)
   Genes: EGBHEG_00765 or EGBHEG_16535
   KEGG R01829; MetaNetX MNXR99461

8. D-Fructose 1-phosphate D-glyceraldehyde-3-phosphate-lyase (rxn01870_c0), EC 4.1.2.13, 4.1.2.7
   D-fructose-1-phosphate ⇌ Glycerone-phosphate + D-Glyceraldehyde  (cytosol)
   Genes: EGBHEG_00765 or EGBHEG_16535
   KEGG R02568; MetaNetX MNXR99460

9. beta-D-fructose-1,6-bisphosphate D-glyceraldehyde-3-phosphate-lyase (glycerone-phosphate-forming) (rxn15116_c0), EC 4.1.2.13, 4.1.2.7
   1,6-di-O-phosphonato-beta-D-fructofuranose ⇌ Glycerone-phosphate + Glyceraldehyde3-phosphate  (cytosol)
   Genes: EGBHEG_00765 or EGBHEG_16535

10. D-Glyceraldehyde-3-phosphate:NAD+ oxidoreductase(phosphorylating) (rxn00781_c0), EC 1.2.1.12
   Phosphate + NAD + Glyceraldehyde3-phosphate ⇌ H+ + NADH + 1,3-Bisphospho-D-glycerate  (cytosol)
   Genes: EGBHEG_25930
   KEGG R01061; MetaNetX MNXR100040

11. ATP:3-phospho-D-glycerate 1-phosphotransferase (rxn01100_c0), EC 2.7.2.3
   ATP + 3-Phosphoglycerate ⇌ ADP + 1,3-Bisphospho-D-glycerate  (cytosol)
   Genes: EGBHEG_25935
   KEGG R01512; MetaNetX MNXR102538

12. 2,3-bisphospho-D-glycerate 2-phosphohydrolase (rxn01104_c0), EC 5.4.2.11, 3.1.3.13
   H2O + DPG → Phosphate + 2 H+ + 3-Phosphoglycerate  (cytosol)
   Genes: EGBHEG_00010

13. 2-Phospho-D-glycerate 2,3-phosphomutase (rxn01106_c0), EC 5.4.2.12
   2-Phospho-D-glycerate ⇌ 3-Phosphoglycerate  (cytosol)
   Genes: EGBHEG_00010 or EGBHEG_25945
   KEGG R01518; MetaNetX MNXR102547

14. alpha-D-Glucose 6-phosphate ketol-isomerase (rxn01977_c0), EC 5.3.1.9
   D-glucose-6-phosphate ⇌ beta-D-Glucose 6-phosphate  (cytosol)
   Genes: EGBHEG_08375 or EGBHEG_23370

15. 3-Phospho-D-erythronate hydro-lyase (rxn02936_c0), EC 4.2.1.11
   3-Phospho-D-erythronate ⇌ H2O + Phosphoenol-4-deoxy-3-tetrulosonate  (cytosol)
   Genes: EGBHEG_25955
   KEGG R04206; MetaNetX MNXR108733

16. alpha-D-Glucose 6-phosphate ketol-isomerase (rxn15364_c0), EC 5.3.1.9
   6-O-phosphonato-alpha-D-glucopyranose ⇌ 6-O-phosphonato-beta-D-fructofuranose  (cytosol)
   Genes: EGBHEG_08375 or EGBHEG_23370

Genes: EGBHEG_05000, EGBHEG_06090, EGBHEG_25955, EGBHEG_08375, EGBHEG_23370, EGBHEG_07860, EGBHEG_25940, EGBHEG_25930, EGBHEG_00765, EGBHEG_16535, EGBHEG_25935, EGBHEG_00010, EGBHEG_25945